A KEGG organism pathway
Organism: Corynebacterium efficiens (Prokaryotes > Bacteria > Actinomycetota > Corynebacterium) (part 3 of 6)
Derived from the reference map by orthology, which does not show that the pathway is active here.

## Reaction sequence 30
Step 2: N6-(1,2-Dicarboxyethyl)-AMP <=> AMP. N6-(1,2-Dicarboxyethyl)-AMP <=> Fumarate + AMP (R01083, EC 4.3.2.2). Catalysed by adenylosuccinate lyase: purB.
Step 3: AMP <=> ADP. ATP + AMP <=> 2 ADP (R00127, EC 2.7.4.3). Catalysed by adenylate kinase: CE0565.
Step 4: ADP <=> ATP. ATP + NDP <=> ADP + Nucleoside triphosphate (R00331, EC 2.7.4.6). Catalysed by nucleoside-diphosphate kinase: CE2277.

## Reaction sequence 31
Step 1: alpha-D-Glucose <=> alpha-D-Glucose 6-phosphate. Reaction R01786 (glk), as in step 1 of reaction sequence 7. Alternatively: Reaction R02189 (CE1803), as in step 1 of reaction sequence 7.
Step 2: alpha-D-Glucose 6-phosphate <=> D-Glucose 1-phosphate. D-Glucose 1-phosphate <=> alpha-D-Glucose 6-phosphate (R00959, EC 5.4.2.2). Catalysed by phosphoglucomutase: CE2433.
Step 3: D-Glucose 1-phosphate <=> UDP-glucose. UTP + D-Glucose 1-phosphate <=> Diphosphate + UDP-glucose (R00289, EC 2.7.7.9). Catalysed by UTP--glucose-1-phosphate uridylyltransferase: CE0620, CE0956.

## Reaction sequence 32
Step 1: Catechol <=> cis,cis-Muconate. Catechol + Oxygen <=> cis,cis-Muconate (R00817, EC 1.13.11.1). Catalysed by catechol 1,2-dioxygenase: CE2304.
Step 2: cis,cis-Muconate <=> (S)-5-Oxo-2,5-dihydrofuran-2-acetate (R06989, EC 5.5.1.1). Catalysed by muconate cycloisomerase: CE2303.
Step 3: (S)-5-Oxo-2,5-dihydrofuran-2-acetate <=> 2-Oxo-2,3-dihydrofuran-5-acetate (R06990, EC 5.3.3.4). Catalysed by muconolactone D-isomerase: CE2302.
Step 4: 2-Oxo-2,3-dihydrofuran-5-acetate <=> 3-Oxoadipate. 2-Oxo-2,3-dihydrofuran-5-acetate + H2O <=> 3-Oxoadipate (R02991, EC 3.1.1.24). Catalysed by 3-oxoadipate enol-lactonase: CE2296.

## Reaction sequence 33
Step 1: 3-Methyl-2-oxobutanoic acid + Acetyl-CoA <=> alpha-Isopropylmalate. alpha-Isopropylmalate + CoA <=> Acetyl-CoA + 3-Methyl-2-oxobutanoic acid + H2O (R01213, EC 2.3.3.13). Catalysed by 2-isopropylmalate synthase: leuA (CE0216).
Step 2: alpha-Isopropylmalate => (2R,3S)-3-Isopropylmalate. alpha-Isopropylmalate <=> 2-Isopropylmaleate + H2O (R03968, EC 4.2.1.33). Catalysed by 3-isopropylmalate/(R)-2-methylmalate dehydratase large subunit: CE1427; 3-isopropylmalate/(R)-2-methylmalate dehydratase small subunit: CE1428. Then: (2R,3S)-3-Isopropylmalate <=> 2-Isopropylmaleate + H2O (R04001, EC 4.2.1.33). Catalysed by 3-isopropylmalate/(R)-2-methylmalate dehydratase large subunit: CE1427; 3-isopropylmalate/(R)-2-methylmalate dehydratase small subunit: CE1428.
Step 3: (2R,3S)-3-Isopropylmalate <=> 4-Methyl-2-oxopentanoate. (2R,3S)-3-Isopropylmalate + NAD+ <=> (2S)-2-Isopropyl-3-oxosuccinate + NADH + H+ (R04426, EC 1.1.1.85). Catalysed by 3-isopropylmalate dehydrogenase: leuB (CE1383). Then: 4-Methyl-2-oxopentanoate + CO2 <=> (2S)-2-Isopropyl-3-oxosuccinate (R01652). Non-enzymatic.

## Reaction sequence 34
Step 1: D-Glucose 1-phosphate <=> dTDP-glucose. dTTP + D-Glucose 1-phosphate <=> Diphosphate + dTDP-glucose (R02328, EC 2.7.7.24). Catalysed by glucose-1-phosphate thymidylyltransferase: CE0342.
Step 2: dTDP-glucose <=> dTDP-4-oxo-6-deoxy-D-glucose. dTDP-glucose <=> dTDP-4-oxo-6-deoxy-D-glucose + H2O (R06513, EC 4.2.1.46). Catalysed by dTDP-glucose 4,6-dehydratase: CE0344.
Step 3: dTDP-4-oxo-6-deoxy-D-glucose <=> dTDP-4-dehydro-beta-L-rhamnose (R06514, EC 5.1.3.13). Catalysed by dTDP-4-dehydrorhamnose 3,5-epimerase/reductase: CE0343.
Step 4: dTDP-4-dehydro-beta-L-rhamnose <=> dTDP-L-rhamnose. dTDP-L-rhamnose + NADP+ <=> dTDP-4-dehydro-beta-L-rhamnose + NADPH + H+ (R02777, EC 1.1.1.133). Catalysed by dTDP-4-dehydrorhamnose 3,5-epimerase/reductase: CE0343.

## Reaction sequence 35
Step 1: Octanoyl-[acp] <=> [Lipoyl-carrier protein E2]-N6-octanoyl-L-lysine. Octanoyl-[acp] + Lipoyl-carrier protein E2 <=> [Lipoyl-carrier protein E2]-N6-octanoyl-L-lysine + Acyl-carrier protein (R12427, EC 2.3.1.181). Catalysed by lipoyl(octanoyl) transferase: CE2099.
Step 2: [Lipoyl-carrier protein E2]-N6-octanoyl-L-lysine <=> Enzyme N6-(dihydrolipoyl)lysine. [Lipoyl-carrier protein E2]-N6-octanoyl-L-lysine + [Fe-S] cluster scaffold protein carrying a [4Fe-4S]2+ cluster + 2 S-Adenosyl-L-methionine + 2 Reduced [2Fe-2S] ferredoxin + 8 H+ <=> Enzyme N6-(dihydrolipoyl)lysine + [Fe-S] cluster scaffold protein + 2 Hydrogen sulfide + 4 Fe2+ + 2 L-Methionine + 2 5'-Deoxyadenosine + 2 Oxidized [2Fe-2S] ferredoxin (R12423, EC 2.8.1.8). Catalysed by lipoyl synthase: CE2100.
Step 3: From the substrate of step 1: Octanoyl-[acp] <=> [Glycine cleavage system H]-N6-octanoyl-L-lysine. Octanoyl-[acp] + Glycine cleavage system H <=> [Glycine cleavage system H]-N6-octanoyl-L-lysine + Acyl-carrier protein (R12428, EC 2.3.1.181). Catalysed by lipoyl(octanoyl) transferase: CE2099.
Step 4: [Glycine cleavage system H]-N6-octanoyl-L-lysine <=> Dihydrolipoylprotein. [Glycine cleavage system H]-N6-octanoyl-L-lysine + [Fe-S] cluster scaffold protein carrying a [4Fe-4S]2+ cluster + 2 S-Adenosyl-L-methionine + 2 Reduced [2Fe-2S] ferredoxin + 8 H+ <=> Dihydrolipoylprotein + [Fe-S] cluster scaffold protein + 2 Hydrogen sulfide + 4 Fe2+ + 2 L-Methionine + 2 5'-Deoxyadenosine + 2 Oxidized [2Fe-2S] ferredoxin (R12424, EC 2.8.1.8). Catalysed by lipoyl synthase: CE2100.

## Reaction sequence 36
Step 1: 5-(2-Hydroxyethyl)-4-methylthiazole <=> 4-Methyl-5-(2-phosphooxyethyl)thiazole. ATP + 5-(2-Hydroxyethyl)-4-methylthiazole <=> ADP + 4-Methyl-5-(2-phosphooxyethyl)thiazole (R04448, EC 2.7.1.50). Catalysed by hydroxyethylthiazole kinase: CE1592.
Step 2: New starting compound: 4-Amino-5-hydroxymethyl-2-methylpyrimidine <=> 4-Amino-2-methyl-5-(phosphooxymethyl)pyrimidine. ATP + 4-Amino-5-hydroxymethyl-2-methylpyrimidine <=> ADP + 4-Amino-2-methyl-5-(phosphooxymethyl)pyrimidine (R03471, EC 2.7.1.49). Catalysed by hydroxymethylpyrimidine kinase / phosphomethylpyrimidine kinase / thiamine-phosphate diphosphorylase: CE1591.
Step 3: 4-Amino-2-methyl-5-(phosphooxymethyl)pyrimidine <=> 4-Amino-5-hydroxymethyl-2-methylpyrimidine diphosphate. ATP + 4-Amino-2-methyl-5-(phosphooxymethyl)pyrimidine <=> ADP + 4-Amino-5-hydroxymethyl-2-methylpyrimidine diphosphate (R04509, EC 2.7.4.7). Catalysed by hydroxymethylpyrimidine kinase / phosphomethylpyrimidine kinase / thiamine-phosphate diphosphorylase: CE1591.
Step 4: 4-Amino-5-hydroxymethyl-2-methylpyrimidine diphosphate + 4-Methyl-5-(2-phosphooxyethyl)thiazole <=> Thiamin monophosphate. 4-Amino-5-hydroxymethyl-2-methylpyrimidine diphosphate + 4-Methyl-5-(2-phosphooxyethyl)thiazole <=> Diphosphate + Thiamin monophosphate (R03223, EC 2.5.1.3). Catalysed by thiamine-phosphate pyrophosphorylase: CE1933; hydroxymethylpyrimidine kinase / phosphomethylpyrimidine kinase / thiamine-phosphate diphosphorylase: CE1591.

## Reaction sequence 37
Step 1: 3-Phospho-D-glycerate <=> 3-Phosphonooxypyruvate. 3-Phospho-D-glycerate + NAD+ <=> 3-Phosphonooxypyruvate + NADH + H+ (R01513, EC 1.1.1.95). Catalysed by D-3-phosphoglycerate dehydrogenase / 2-oxoglutarate reductase: CE1379.
Step 2: 3-Phosphonooxypyruvate <=> O-Phospho-L-serine. O-Phospho-L-serine + 2-Oxoglutarate <=> 3-Phosphonooxypyruvate + L-Glutamate (R04173, EC 2.6.1.52). Catalysed by phosphoserine aminotransferase: CE0903.
Step 3: O-Phospho-L-serine <=> L-Serine. O-Phospho-L-serine + H2O <=> L-Serine + Orthophosphate (R00582, EC 3.1.3.3). Catalysed by phosphoserine phosphatase: CE2417.

## Reaction sequence 38
Step 1: Dimethylallyl diphosphate + Isopentenyl diphosphate <=> Geranyl diphosphate. Dimethylallyl diphosphate + Isopentenyl diphosphate <=> Diphosphate + Geranyl diphosphate (R01658, EC 2.5.1.1). Catalysed by geranylgeranyl diphosphate synthase, type I: CE2067; geranylgeranyl diphosphate synthase, type II: crtE (CE0643).
Step 2: Geranyl diphosphate + Isopentenyl diphosphate <=> trans,trans-Farnesyl diphosphate. Geranyl diphosphate + Isopentenyl diphosphate <=> Diphosphate + trans,trans-Farnesyl diphosphate (R02003, EC 2.5.1.10). Catalysed by geranylgeranyl diphosphate synthase, type I: CE2067; geranylgeranyl diphosphate synthase, type II: crtE.
Step 3: trans,trans-Farnesyl diphosphate + Isopentenyl diphosphate <=> Geranylgeranyl diphosphate. trans,trans-Farnesyl diphosphate + Isopentenyl diphosphate <=> Diphosphate + Geranylgeranyl diphosphate (R02061, EC 2.5.1.29). Catalysed by geranylgeranyl diphosphate synthase, type I: CE2067; geranylgeranyl diphosphate synthase, type II: crtE.

## Reaction sequence 39
Step 1: L-Glutamate <=> L-Glutamyl 5-phosphate. ATP + L-Glutamate <=> ADP + L-Glutamyl 5-phosphate (R00239, EC 2.7.2.11). Catalysed by glutamate 5-kinase: proB (CE2265).
Step 2: L-Glutamyl 5-phosphate <=> L-Glutamate 5-semialdehyde. L-Glutamate 5-semialdehyde + Orthophosphate + NADP+ <=> L-Glutamyl 5-phosphate + NADPH + H+ (R03313, EC 1.2.1.41). Catalysed by glutamate-5-semialdehyde dehydrogenase: proA (CE2260).
Step 3: L-Glutamate 5-semialdehyde <=> (S)-1-Pyrroline-5-carboxylate. L-Glutamate 5-semialdehyde <=> (S)-1-Pyrroline-5-carboxylate + H2O (R03314). Non-enzymatic.
Step 4: (S)-1-Pyrroline-5-carboxylate <=> L-Proline. L-Proline + NADP+ <=> (S)-1-Pyrroline-5-carboxylate + NADPH + H+ (R01251, EC 1.5.1.2). Catalysed by pyrroline-5-carboxylate reductase: proC (CE0430).

## Reaction sequence 40
Step 1: Propanoyl-CoA <=> (S)-Methylmalonyl-CoA. ATP + Propanoyl-CoA + HCO3- <=> ADP + Orthophosphate + (S)-Methylmalonyl-CoA (R01859, EC 6.4.1.3). Catalysed by acetyl-CoA/propionyl-CoA/long-chain acyl-CoA carboxylase, biotin carboxylase, biotin carboxyl carrier protein: accBC; propionyl-CoA/long-chain acyl-CoA carboxylase carboxyl transferase subunit: dtsR2, dtsR; acyl-CoA carboxylase epsilon subunit: CE0736.
Step 2: (S)-Methylmalonyl-CoA <=> (R)-Methylmalonyl-CoA. (R)-Methylmalonyl-CoA <=> (S)-Methylmalonyl-CoA (R02765, EC 5.1.99.1). Catalysed by methylmalonyl-CoA/ethylmalonyl-CoA epimerase: CE1320.
Step 3: (R)-Methylmalonyl-CoA <=> Succinyl-CoA (R00833, EC 5.4.99.2). Catalysed by methylmalonyl-CoA mutase: CE1650, CE1651.

## Reaction sequence 41
Step 1: Carbamoyl phosphate + L-Ornithine <=> L-Citrulline. Carbamoyl phosphate + L-Ornithine <=> Orthophosphate + L-Citrulline (R01398, EC 2.1.3.3). Catalysed by ornithine carbamoyltransferase: argF (CE1530).
Step 2: L-Citrulline + L-Aspartate <=> N-(L-Arginino)succinate. ATP + L-Citrulline + L-Aspartate <=> AMP + Diphosphate + N-(L-Arginino)succinate (R01954, EC 6.3.4.5). Catalysed by argininosuccinate synthase: argG (CE1532).
Step 3: N-(L-Arginino)succinate <=> L-Arginine + Fumarate. N-(L-Arginino)succinate <=> Fumarate + L-Arginine (R01086, EC 4.3.2.1). Catalysed by argininosuccinate lyase: argH (CE1533).

## Reaction sequence 42
Step 1: D-Fructose 6-phosphate <=> D-Mannose 6-phosphate. D-Mannose 6-phosphate <=> D-Fructose 6-phosphate (R00772, EC 5.3.1.8). Catalysed by mannose-6-phosphate isomerase: CE0764.
Step 2: D-Mannose 6-phosphate <=> D-Mannose 1-phosphate (R01818, EC 5.4.2.8). Catalysed by phosphomannomutase: CE0706, CE0762.
Step 3: D-Mannose 1-phosphate <=> GDP-mannose. GTP + D-Mannose 1-phosphate <=> Diphosphate + GDP-mannose (R00885, EC 2.7.7.13). Catalysed by mannose-1-phosphate guanylyltransferase: CE0756.

## Reaction sequence 43
Step 1: L-Serine <=> O-Acetyl-L-serine. L-Serine + Acetyl-CoA <=> O-Acetyl-L-serine + CoA (R00586, EC 2.3.1.30). Catalysed by serine O-acetyltransferase: CE2447.
Step 2: O-Acetyl-L-serine + Hydrogen sulfide <=> L-Cysteine. O-Acetyl-L-serine + Hydrogen sulfide <=> L-Cysteine + Acetate (R00897, EC 2.5.1.47). Catalysed by cysteine synthase: CE2446.

## Reaction sequence 44
Step 1: Acetyl-CoA <=> Acetyl phosphate. Acetyl-CoA + Orthophosphate <=> CoA + Acetyl phosphate (R00230, EC 2.3.1.8). Catalysed by phosphate acetyltransferase: CE2591.
Step 2: Acetyl phosphate <=> Acetate. ATP + Acetate <=> ADP + Acetyl phosphate (R00315, EC 2.7.2.1). Catalysed by acetate kinase: CE2590.

## Reaction sequence 45
Step 1: L-Proline <=> (S)-1-Pyrroline-5-carboxylate. L-Proline + Quinone <=> (S)-1-Pyrroline-5-carboxylate + Hydroquinone (R01253, EC 1.5.5.2). Catalysed by RHH-type transcriptional regulator, proline utilization regulon repressor / proline dehydrogenase / delta 1-pyrroline-5-carboxylate dehydrogenase: CE0101.
Step 2: (S)-1-Pyrroline-5-carboxylate <=> L-Glutamate 5-semialdehyde. L-Glutamate 5-semialdehyde <=> (S)-1-Pyrroline-5-carboxylate + H2O (R03314). Non-enzymatic.
Step 3: L-Glutamate 5-semialdehyde <=> L-Glutamate. L-Glutamate 5-semialdehyde + NADP+ + H2O <=> L-Glutamate + NADPH + H+ (R13148, EC 1.2.1.88). Catalysed by RHH-type transcriptional regulator, proline utilization regulon repressor / proline dehydrogenase / delta 1-pyrroline-5-carboxylate dehydrogenase: CE0101.

## Reaction sequence 46
Step 1: UDP-glucose <=> UDP-alpha-D-galactose (R00291, EC 5.1.3.2). Catalysed by UDP-glucose 4-epimerase: CE0059, CE0333, galE (CE1813).
Step 2: UDP-alpha-D-galactose <=> UDP-alpha-D-galactofuranose (R00505, EC 5.4.99.9). Catalysed by UDP-galactopyranose mutase: CE2719.

## Reaction sequence 47 (genes listed for only part of it)
Step 1: Acetyl-CoA <=> Pyruvate. Reaction R01196 or R10866. No gene is listed for this step.
Step 2: Pyruvate <=> Phosphoenolpyruvate. ATP + Pyruvate + H2O <=> AMP + Phosphoenolpyruvate + Orthophosphate (R00199, EC 2.7.9.2). Catalysed by pyruvate, water dikinase: CE0560, CE0561.
Step 3: Phosphoenolpyruvate <=> Oxaloacetate. Orthophosphate + Oxaloacetate <=> H2O + Phosphoenolpyruvate + CO2 (R00345, EC 4.1.1.31). Catalysed by phosphoenolpyruvate carboxylase: CE1703.
Alternative to steps 2-3: Pyruvate <=> Oxaloacetate. ATP + Pyruvate + HCO3- <=> ADP + Orthophosphate + Oxaloacetate (R00344, EC 6.4.1.1). Catalysed by pyruvate carboxylase: pyc (CE0709).
Step 4: Oxaloacetate <=> (S)-Malate. Reaction R00342 (mdh), as in step 10 of reaction sequence 2.
Step 5: (S)-Malate <=> Fumarate. Reaction R01082 (CE1071), as in step 9 of reaction sequence 2.
Step 6: Fumarate <=> Succinate. Reaction R02164 (CE0387, CE0388, CE0386), as in step 8 of reaction sequence 2.
Step 7: Succinate <=> Succinyl-CoA. Reaction R00405 (CE2449, CE2451), as in step 7 of reaction sequence 2.
Step 8: Succinyl-CoA <=> 2-Oxoglutarate. Reaction R01197. No gene is listed for this step.
Step 9: 2-Oxoglutarate <=> Isocitrate. Reaction R00267 (icd), as in step 3 of reaction sequence 2.
Step 10: Isocitrate <=> cis-Aconitate. Reaction R01900 (acn), as in step 2 of reaction sequence 2.
Step 11: cis-Aconitate <=> Citrate. Reaction R01325 (acn), as in step 2 of reaction sequence 2.
Step 12: Citrate <=> (3S)-Citryl-CoA. Reaction R01322. No gene is listed for this step.
Step 13: (3S)-Citryl-CoA <=> Oxaloacetate + Acetyl-CoA. Reaction R00354. No gene is listed for this step.

## Reaction sequence 48 (genes listed for only part of it)
Step 1: L-Glutamate <=> L-Glutamyl-tRNA(Glu). tRNA(Glu) + L-Glutamate + ATP <=> L-Glutamyl-tRNA(Glu) + Diphosphate + AMP (R05578, EC 6.1.1.17). Catalysed by glutamyl-tRNA synthetase: CE0203, CE1389.
Step 2: L-Glutamyl-tRNA(Glu) <=> (S)-4-Amino-5-oxopentanoate. Reaction R04109 (CE0435), as in step 1 of reaction sequence 14.
Step 3: (S)-4-Amino-5-oxopentanoate <=> 5-Aminolevulinate. Reaction R02272 (CE0460), as in step 2 of reaction sequence 14.
Step 4: 5-Aminolevulinate <=> Porphobilinogen. Reaction R00036 (CE0453), as in step 3 of reaction sequence 14.
Step 5: Porphobilinogen <=> Hydroxymethylbilane. Reaction R00084 (CE0436), as in step 4 of reaction sequence 14.
Step 6: Hydroxymethylbilane <=> Uroporphyrinogen III. Reaction R03165 (CE0450), as in step 5 of reaction sequence 14.
Step 7: Uroporphyrinogen III <=> Coproporphyrinogen III. Reaction R03197 (CE0458), as in step 6 of reaction sequence 14.
Step 8: Coproporphyrinogen III <=> Protoporphyrinogen IX. Reaction R03220 or R06895. No gene is listed for this step.
Step 9: Protoporphyrinogen IX <=> Protoporphyrin. Protoporphyrinogen IX + 3 Oxygen <=> Protoporphyrin + 3 Hydrogen peroxide (R03222, EC 1.3.3.4). Catalysed by protoporphyrinogen/coproporphyrinogen III oxidase: CE0459.
Step 10: Protoporphyrin <=> Heme. Protoporphyrin + Fe2+ <=> Heme + 2 H+ (R00310, EC 4.98.1.1). Catalysed by protoporphyrin/coproporphyrin ferrochelatase: CE1658.

## Reaction sequence 49 (genes listed for only part of it)
Step 1: GTP <=> 2,5-Diamino-6-(5-phospho-D-ribosylamino)pyrimidin-4(3H)-one. GTP + 4 H2O <=> Formate + 2,5-Diamino-6-(5-phospho-D-ribosylamino)pyrimidin-4(3H)-one + 2 Orthophosphate (R00425, EC 3.5.4.25). Catalysed by 3,4-dihydroxy 2-butanone 4-phosphate synthase / GTP cyclohydrolase II: ribA (CE1714).
Step 2: 2,5-Diamino-6-(5-phospho-D-ribosylamino)pyrimidin-4(3H)-one <=> 5-Amino-6-(5'-phosphoribosylamino)uracil. 2,5-Diamino-6-(5-phospho-D-ribosylamino)pyrimidin-4(3H)-one + H2O <=> 5-Amino-6-(5'-phosphoribosylamino)uracil + Ammonia (R03459, EC 3.5.4.26). Catalysed by diaminohydroxyphosphoribosylaminopyrimidine deaminase / 5-amino-6-(5-phosphoribosylamino)uracil reductase: ribD (CE1716).
Step 3: 5-Amino-6-(5'-phosphoribosylamino)uracil <=> 5-Amino-6-(5'-phospho-D-ribitylamino)uracil. 5-Amino-6-(5'-phospho-D-ribitylamino)uracil + NADP+ <=> 5-Amino-6-(5'-phosphoribosylamino)uracil + NADPH + H+ (R03458, EC 1.1.1.193). Catalysed by diaminohydroxyphosphoribosylaminopyrimidine deaminase / 5-amino-6-(5-phosphoribosylamino)uracil reductase: ribD.
Step 4: 5-Amino-6-(5'-phospho-D-ribitylamino)uracil <=> 5-Amino-6-(1-D-ribitylamino)uracil. Reaction R07280. No gene is listed for this step.
Step 5: New starting compound: D-Ribulose 5-phosphate <=> L-3,4-Dihydroxybutan-2-one 4-phosphate. D-Ribulose 5-phosphate <=> L-3,4-Dihydroxybutan-2-one 4-phosphate + Formate (R07281, EC 4.1.99.12). Catalysed by 3,4-dihydroxy 2-butanone 4-phosphate synthase / GTP cyclohydrolase II: ribA.
Step 6: 5-Amino-6-(1-D-ribitylamino)uracil + L-3,4-Dihydroxybutan-2-one 4-phosphate <=> 6,7-Dimethyl-8-(D-ribityl)lumazine. 5-Amino-6-(1-D-ribitylamino)uracil + L-3,4-Dihydroxybutan-2-one 4-phosphate <=> 6,7-Dimethyl-8-(D-ribityl)lumazine + 2 H2O + Orthophosphate (R04457, EC 2.5.1.78). Catalysed by 6,7-dimethyl-8-ribityllumazine synthase: risB (CE1713).
Step 7: 6,7-Dimethyl-8-(D-ribityl)lumazine <=> Riboflavin. 2 6,7-Dimethyl-8-(D-ribityl)lumazine <=> Riboflavin + 5-Amino-6-(1-D-ribitylamino)uracil (R00066, EC 2.5.1.9). Catalysed by riboflavin synthase: CE1715.
Step 8: Riboflavin <=> FMN. ATP + Riboflavin <=> ADP + FMN (R00549, EC 2.7.1.26). Catalysed by riboflavin kinase / FMN adenylyltransferase: ribF (CE1871).
Step 9: FMN <=> FAD. ATP + FMN <=> Diphosphate + FAD (R00161, EC 2.7.7.2). Catalysed by riboflavin kinase / FMN adenylyltransferase: ribF.

## Reaction sequence 50 (genes listed for only part of it)
Step 1: Chorismate <=> Isochorismate (R01717, EC 5.4.4.2). Catalysed by isochorismate synthase: CE1388.
Step 2: Isochorismate <=> 2-Succinyl-5-enolpyruvyl-6-hydroxy-3-cyclohexene-1-carboxylate. Isochorismate + 2-Oxoglutarate <=> 2-Succinyl-5-enolpyruvyl-6-hydroxy-3-cyclohexene-1-carboxylate + CO2 (R08165, EC 2.2.1.9). Catalysed by 2-succinyl-5-enolpyruvyl-6-hydroxy-3-cyclohexene-1-carboxylate synthase: CE0478.
Step 3: 2-Succinyl-5-enolpyruvyl-6-hydroxy-3-cyclohexene-1-carboxylate <=> (1R,6R)-6-Hydroxy-2-succinylcyclohexa-2,4-diene-1-carboxylate. Reaction R08166. No gene is listed for this step.
Step 4: (1R,6R)-6-Hydroxy-2-succinylcyclohexa-2,4-diene-1-carboxylate <=> 2-Succinylbenzoate. 2-Succinylbenzoate + H2O <=> (1R,6R)-6-Hydroxy-2-succinylcyclohexa-2,4-diene-1-carboxylate (R04031, EC 4.2.1.113). Catalysed by o-succinylbenzoate synthase: CE0477.
Step 5: 2-Succinylbenzoate <=> 2-Succinylbenzoyl-CoA. ATP + 2-Succinylbenzoate + CoA <=> AMP + Diphosphate + 2-Succinylbenzoyl-CoA (R04030, EC 6.2.1.26). Catalysed by o-succinylbenzoate---CoA ligase: CE0471.
Step 6: 2-Succinylbenzoyl-CoA <=> 1,4-Dihydroxy-2-naphthoyl-CoA. 2-Succinylbenzoyl-CoA <=> 1,4-Dihydroxy-2-naphthoyl-CoA + H2O (R07263, EC 4.1.3.36). Catalysed by naphthoate synthase: CE0475, CE2780.
Step 7: 1,4-Dihydroxy-2-naphthoyl-CoA <=> 1,4-Dihydroxy-2-naphthoate. Reaction R07262. No gene is listed for this step.
Step 8: 1,4-Dihydroxy-2-naphthoate + all-trans-Polyprenyl diphosphate <=> Demethylmenaquinol. all-trans-Polyprenyl diphosphate + 1,4-Dihydroxy-2-naphthoate <=> Demethylmenaquinol + Diphosphate + CO2 (R10757, EC 2.5.1.74). Catalysed by 1,4-dihydroxy-2-naphthoate polyprenyltransferase: CE0469.
Step 9: Demethylmenaquinol <=> Menaquinol. Demethylmenaquinol + S-Adenosyl-L-methionine <=> Menaquinol + S-Adenosyl-L-homocysteine (R09736, EC 2.1.1.163). Catalysed by demethylmenaquinone methyltransferase / 2-methoxy-6-polyprenyl-1,4-benzoquinol methylase: CE0481.

## Reaction sequence 51
Step 1: L-Glutamine <=> Carbamoyl phosphate. 2 ATP + L-Glutamine + HCO3- + H2O <=> 2 ADP + Orthophosphate + L-Glutamate + Carbamoyl phosphate (R00575, EC 6.3.5.5). Catalysed by carbamoyl-phosphate synthase large subunit: CE1729; carbamoyl-phosphate synthase small subunit: CE1730.
Step 2: Carbamoyl phosphate <=> N-Carbamoyl-L-aspartate. Carbamoyl phosphate + L-Aspartate <=> Orthophosphate + N-Carbamoyl-L-aspartate (R01397, EC 2.1.3.2). Catalysed by aspartate carbamoyltransferase catalytic subunit: CE1732.
Step 3: N-Carbamoyl-L-aspartate <=> (S)-Dihydroorotate. (S)-Dihydroorotate + H2O <=> N-Carbamoyl-L-aspartate (R01993, EC 3.5.2.3). Catalysed by dihydroorotase: CE1731.
Step 4: (S)-Dihydroorotate <=> Orotate. (S)-Dihydroorotate + Quinone <=> Orotate + Hydroquinone (R01868, EC 1.3.5.2). Catalysed by dihydroorotate dehydrogenase: pyrD (CE1643).
Step 5: Orotate + 5-Phospho-alpha-D-ribose 1-diphosphate <=> Orotidine 5'-phosphate. Orotidine 5'-phosphate + Diphosphate <=> Orotate + 5-Phospho-alpha-D-ribose 1-diphosphate (R01870, EC 2.4.2.10). Catalysed by orotate phosphoribosyltransferase: CE2604.
Step 6: Orotidine 5'-phosphate <=> UMP. Orotidine 5'-phosphate <=> UMP + CO2 (R00965, EC 4.1.1.23). Catalysed by orotidine-5'-phosphate decarboxylase: CE1728.

## Reaction sequence 52 (genes listed for only part of it)
Step 1: Sulfur-carrier protein <=> Adenylyl-[sulfur-carrier protein]. Reaction R07459. No gene is listed for this step.
Step 2: Adenylyl-[sulfur-carrier protein] <=> Thiocarboxy-[sulfur-carrier protein]. Reaction R07461. No gene is listed for this step.
Step 3: New starting compound: Glycine <=> Iminoglycine. Glycine + Oxygen <=> Iminoglycine + Hydrogen peroxide (R07463, EC 1.4.3.19). Catalysed by glycine oxidase: CE1934.
Step 4: 1-Deoxy-D-xylulose 5-phosphate + Iminoglycine + Thiocarboxy-[sulfur-carrier protein] <=> 2-[(2R,5Z)-2-Carboxy-4-methylthiazol-5(2H)-ylidene]ethyl phosphate. 1-Deoxy-D-xylulose 5-phosphate + Iminoglycine + Thiocarboxy-[sulfur-carrier protein] <=> 2-[(2R,5Z)-2-Carboxy-4-methylthiazol-5(2H)-ylidene]ethyl phosphate + Sulfur-carrier protein + 2 H2O (R10247, EC 2.8.1.10). Catalysed by thiazole synthase: CE1936.
Step 5: 2-[(2R,5Z)-2-Carboxy-4-methylthiazol-5(2H)-ylidene]ethyl phosphate <=> 2-(2-Carboxy-4-methylthiazol-5-yl)ethyl phosphate. Reaction R09977. No gene is listed for this step.
Step 6: New starting compound: Aminoimidazole ribotide <=> 4-Amino-2-methyl-5-(phosphooxymethyl)pyrimidine. Aminoimidazole ribotide + S-Adenosyl-L-methionine <=> 4-Amino-2-methyl-5-(phosphooxymethyl)pyrimidine + 5'-Deoxyadenosine + L-Methionine + Formate + CO (R03472, EC 4.1.99.17). Catalysed by phosphomethylpyrimidine synthase: CE1407.
Step 7: 4-Amino-2-methyl-5-(phosphooxymethyl)pyrimidine <=> 4-Amino-5-hydroxymethyl-2-methylpyrimidine diphosphate. Reaction R04509 (CE1591), as in step 3 of reaction sequence 36.
Step 8: 4-Amino-5-hydroxymethyl-2-methylpyrimidine diphosphate + 2-(2-Carboxy-4-methylthiazol-5-yl)ethyl phosphate <=> Thiamin monophosphate. 4-Amino-5-hydroxymethyl-2-methylpyrimidine diphosphate + 2-(2-Carboxy-4-methylthiazol-5-yl)ethyl phosphate <=> Thiamin monophosphate + Diphosphate + CO2 (R10712, EC 2.5.1.3). Catalysed by thiamine-phosphate pyrophosphorylase: CE1933; hydroxymethylpyrimidine kinase / phosphomethylpyrimidine kinase / thiamine-phosphate diphosphorylase: CE1591.
Step 9: Thiamin monophosphate <=> Thiamin diphosphate. ATP + Thiamin monophosphate <=> ADP + Thiamin diphosphate (R00617, EC 2.7.4.16). Catalysed by thiamine-monophosphate kinase: CE1435.

## Reaction sequence 53 (genes listed for only part of it)
Step 1: D-Glucose 1-phosphate <=> ADP-glucose. ATP + D-Glucose 1-phosphate <=> Diphosphate + ADP-glucose (R00948, EC 2.7.7.27). Catalysed by glucose-1-phosphate adenylyltransferase: CE1175.
Step 2: ADP-glucose <=> Amylose. Reaction R02421. No gene is listed for this step.
Step 3: Amylose <=> Starch (R02110, EC 2.4.1.18). Catalysed by 1,4-alpha-glucan branching enzyme: CE1323.
Step 4: Starch <=> Maltodextrin. Starch + n H2O <=> (n+1) Maltodextrin (R11261, EC 3.2.1.68). Catalysed by isoamylase: CE2010.
Step 5: Maltodextrin <=> 1-alpha-D-[(1->4)-alpha-D-Glucosyl](n-1)-alpha-D-glucopyranoside (R01824, EC 5.4.99.15). Catalysed by (1->4)-alpha-D-glucan 1-alpha-D-glucosylmutase: CE2018.
Step 6: 1-alpha-D-[(1->4)-alpha-D-Glucosyl](n-1)-alpha-D-glucopyranoside <=> alpha,alpha-Trehalose. 1-alpha-D-[(1->4)-alpha-D-Glucosyl](n-1)-alpha-D-glucopyranoside + H2O <=> alpha,alpha-Trehalose + Maltodextrin (R11256, EC 3.2.1.141). Catalysed by maltooligosyltrehalose trehalohydrolase: CE2025.

## Reaction sequence 54 (genes listed for only part of it)
Step 1: Phenylacetic acid <=> Phenylacetyl-CoA. ATP + Phenylacetic acid + CoA <=> AMP + Diphosphate + Phenylacetyl-CoA (R02539, EC 6.2.1.30). Catalysed by phenylacetate-CoA ligase: CE0663.
Step 2: Phenylacetyl-CoA <=> 2-(1,2-Epoxy-1,2-dihydrophenyl)acetyl-CoA. Phenylacetyl-CoA + Oxygen + NADPH + H+ <=> 2-(1,2-Epoxy-1,2-dihydrophenyl)acetyl-CoA + H2O + NADP+ (R09838, EC 1.14.13.149). Catalysed by ring-1,2-phenylacetyl-CoA epoxidase subunit PaaA: CE0667; ring-1,2-phenylacetyl-CoA epoxidase subunit PaaB: CE0668; ring-1,2-phenylacetyl-CoA epoxidase subunit PaaC: CE0669; ring-1,2-phenylacetyl-CoA epoxidase subunit PaaD: CE0670; ring-1,2-phenylacetyl-CoA epoxidase subunit PaaE: CE0671.
Step 3: 2-(1,2-Epoxy-1,2-dihydrophenyl)acetyl-CoA <=> 2-Oxepin-2(3H)-ylideneacetyl-CoA. Reaction R09837. No gene is listed for this step.
Step 4: 2-Oxepin-2(3H)-ylideneacetyl-CoA <=> 3-Oxo-5,6-dehydrosuberyl-CoA semialdehyde. 2-Oxepin-2(3H)-ylideneacetyl-CoA + H2O <=> 3-Oxo-5,6-dehydrosuberyl-CoA semialdehyde (R09836, EC 3.3.2.12). Catalysed by oxepin-CoA hydrolase / 3-oxo-5,6-dehydrosuberyl-CoA semialdehyde dehydrogenase: CE0677.
Step 5: 3-Oxo-5,6-dehydrosuberyl-CoA semialdehyde <=> 3-Oxo-5,6-dehydrosuberyl-CoA. 3-Oxo-5,6-dehydrosuberyl-CoA semialdehyde + NADP+ + H2O <=> 3-Oxo-5,6-dehydrosuberyl-CoA + NADPH + H+ (R09820, EC 1.2.1.91). Catalysed by oxepin-CoA hydrolase / 3-oxo-5,6-dehydrosuberyl-CoA semialdehyde dehydrogenase: CE0677.
Step 6: 3-Oxo-5,6-dehydrosuberyl-CoA <=> 5-Carboxy-2-pentenoyl-CoA. Reaction R09839. No gene is listed for this step.
Step 7: 5-Carboxy-2-pentenoyl-CoA <=> (3S)-3-Hydroxyadipyl-CoA. Reaction R06942. No gene is listed for this step.
Step 8: (3S)-3-Hydroxyadipyl-CoA <=> 3-Oxoadipyl-CoA. (3S)-3-Hydroxyadipyl-CoA + NAD+ <=> 3-Oxoadipyl-CoA + NADH + H+ (R06941, EC 1.1.1.157). Catalysed by 3-hydroxybutyryl-CoA dehydrogenase: CE0323, CE0675, CE2775.
Step 9: 3-Oxoadipyl-CoA <=> Succinyl-CoA. Reaction R00829. No gene is listed for this step.

## Reaction sequence 55 (genes listed for only part of it)
Step 1: L-Aspartate <=> Iminoaspartate. Reaction R00481 or R07410 or R07407. No gene is listed for this step.
Step 2: Iminoaspartate <=> Quinolinate. Quinolinate + 2 H2O + Orthophosphate <=> Iminoaspartate + Glycerone phosphate (R04292, EC 2.5.1.72). Catalysed by quinolinate synthase: CE1116.
Step 3: Quinolinate <=> Nicotinate D-ribonucleotide. Nicotinate D-ribonucleotide + Diphosphate + CO2 <=> Quinolinate + 5-Phospho-alpha-D-ribose 1-diphosphate (R03348, EC 2.4.2.19). Catalysed by nicotinate-nucleotide pyrophosphorylase (carboxylating): CE1115.
Step 4: Nicotinate D-ribonucleotide <=> Deamino-NAD+. ATP + Nicotinate D-ribonucleotide <=> Diphosphate + Deamino-NAD+ (R03005, EC 2.7.7.18). Catalysed by nicotinate-nucleotide adenylyltransferase: CE2257.
Step 5: Deamino-NAD+ <=> NAD+. ATP + Deamino-NAD+ + Ammonia <=> AMP + Diphosphate + NAD+ (R00189, EC 6.3.1.5). Catalysed by NAD+ synthase: CE2428.

## Reaction sequence 56
Step 1: Acetyl-CoA <=> Malonyl-CoA. ATP + Acetyl-CoA + HCO3- <=> ADP + Orthophosphate + Malonyl-CoA (R00742, EC 6.4.1.2). Catalysed by acetyl-CoA/propionyl-CoA/long-chain acyl-CoA carboxylase, biotin carboxylase, biotin carboxyl carrier protein: accBC.
Step 2: Malonyl-CoA <=> Malonyl-[acyl-carrier protein]. Malonyl-CoA + Acyl-carrier protein <=> CoA + Malonyl-[acyl-carrier protein] (R01626, EC 2.3.1.-). Catalysed by fatty acid synthase, bacteria type: fasA, fasB.
Step 3: From the substrate of step 1: Acetyl-CoA <=> Acetyl-[acyl-carrier protein]. Acetyl-CoA + Acyl-carrier protein <=> CoA + Acetyl-[acyl-carrier protein] (R01624, EC 2.3.1.-). Catalysed by fatty acid synthase, bacteria type: fasA, fasB.
Step 4: Acetyl-[acyl-carrier protein] + Malonyl-[acyl-carrier protein] <=> Acetoacetyl-[acp]. Reaction R04355 (fasA, fasB), as in step 1 of reaction sequence 1.

## Reaction sequence 57 (genes listed for only part of it)
Step 1: GTP <=> (8S)-3',8-Cyclo-7,8-dihydroguanosine 5'-triphosphate. GTP + S-Adenosyl-L-methionine + Reduced acceptor <=> (8S)-3',8-Cyclo-7,8-dihydroguanosine 5'-triphosphate + 5'-Deoxyadenosine + L-Methionine + Acceptor (R09394, EC 4.1.99.22). Catalysed by GTP 3',8-cyclase: CE1301.
Step 2: (8S)-3',8-Cyclo-7,8-dihydroguanosine 5'-triphosphate <=> Precursor Z. (8S)-3',8-Cyclo-7,8-dihydroguanosine 5'-triphosphate + H2O <=> Precursor Z + Diphosphate (R11372, EC 4.6.1.17). Catalysed by cyclic pyranopterin monophosphate synthase: CE0186.
Step 3: Precursor Z <=> Molybdopterin. Precursor Z + 2 Thiocarboxy-[sulfur-carrier protein] <=> Molybdopterin + 2 Sulfur-carrier protein (R09395, EC 2.8.1.12). Catalysed by molybdopterin synthase catalytic subunit: CE0184.
Step 4: Molybdopterin <=> Adenylated molybdopterin. Reaction R09726. No gene is listed for this step.
Step 5: Adenylated molybdopterin <=> Molybdoenzyme molybdenum cofactor. Adenylated molybdopterin + Molybdate <=> Molybdoenzyme molybdenum cofactor + AMP + H2O (R09735, EC 2.10.1.1). Catalysed by molybdopterin molybdotransferase: CE0187, CE0957, CE1300.

## Reaction sequence 58 (genes listed for only part of it)
Step 1: AMP <=> IMP. Reaction R00181. No gene is listed for this step.
Step 2: IMP <=> Inosine. IMP + H2O <=> Inosine + Orthophosphate (R01126, EC 3.1.3.5). Catalysed by 5'-nucleotidase: nuc2 (CE0337); 5'-nucleotidase: CE2150.
Step 3: From the substrate of step 1: AMP <=> Adenosine. AMP + H2O <=> Adenosine + Orthophosphate (R00183, EC 3.1.3.5). Catalysed by 5'-nucleotidase: nuc2; 5'-nucleotidase: CE2150.
Step 4: Adenosine <=> Inosine. Adenosine + H2O <=> Inosine + Ammonia (R01560, EC 3.5.4.4). Catalysed by purine-nucleoside/S-methyl-5'-thioadenosine phosphorylase / adenosine deaminase: CE2049.
Step 5: Inosine <=> Hypoxanthine. Inosine + Orthophosphate <=> Hypoxanthine + alpha-D-Ribose 1-phosphate (R01863, EC 2.4.2.1). Catalysed by purine-nucleoside/S-methyl-5'-thioadenosine phosphorylase / adenosine deaminase: CE2049.
Step 6: Hypoxanthine <=> Xanthine. Reaction R01768 or R01769. No gene is listed for this step.
Step 7: Xanthine <=> Urate. Reaction R02103 or R02107. No gene is listed for this step.

## Reaction sequence 59
Step 1: Chorismate <=> Prephenate (R01715, EC 5.4.99.5). Catalysed by chorismate mutase: CE0929.
Step 2: Prephenate <=> Phenylpyruvate. Prephenate <=> Phenylpyruvate + H2O + CO2 (R01373, EC 4.2.1.51). Catalysed by prephenate dehydratase: pheA (CE2732).

The pathway described above: Metabolic pathways - Corynebacterium efficiens
KEGG pathway cef01100
